Rectum.out.p_ctg.gfa.seq.fa.len.linear.fa.bin.313 (ParkinsonLab/ChickenGIT_modeling): peptidoglycan cross-bridge biosynthesis IV (Weissella viridescens)
Organism: an organism or community that the file does not name
4 reactions and 1 gene.

reaction | equation | compartment | EC | gene rule | PMID
L-Alanyl-tRNA:UDP-N-acetylmuramoyl-L-alanyl-D-glutamyl-L-lysyl-D- | 5 Glycyl-tRNA(Gly) + Undecaprenyl-diphospho-N-acetylmuramoyl-(N-acetylglucosamine)-L-alanyl-D-glutaminyl-L-lysyl-D-alanyl-D-alanine <=> 5 H+ + 5 tRNA(Gly) + Undecaprenyl-diphospho-N-acetylmuramoyl-(N-acetylglucosamine)-L- alanyl-D-glutaminyl-L-lysyl-(glycyl)5-D-alanyl-D-alanine | cytosol | 2.3.2.10 | Rectum_out_p_ctg_gfa_seq_fa_len_linear_f_479353_480504 | -
L-Alanyl-tRNA:UDP-N-acetylmuramoyl-L-alanyl-D-glutamyl-L-lysyl-D- | 5 Glycyl-tRNA(Gly) + Undecaprenyl-diphospho-N-acetylmuramoyl-(N-acetylglucosamine)-L-alanyl-D-isoglutaminyl-L-lysyl-D-alanyl-D-alanine <=> 4 H+ + 5 tRNA(Gly) + Undecaprenyl-diphospho-N-acetylmuramoyl-(N-acetylglucosamine)-L- alanyl-D-isoglutaminyl-L-lysyl-(glycyl)5-D-alanyl-D-alanine | cytosol | 2.3.2.10 | Rectum_out_p_ctg_gfa_seq_fa_len_linear_f_479353_480504 | -
L-Alanyl-tRNA:UDP-N-acetylmuramoyl-L-alanyl-D-glutamyl-L-lysyl-D- | 5 Glycyl-tRNA(Gly) + Undecaprenyl-diphospho-N-acetylmuramoyl-(N-acetylglucosamine)-L-alanyl-D-glutaminyl-meso-2,6-diaminopimeloyl-D-alanyl-D-alanine <=> 5 H+ + 5 tRNA(Gly) + Undecaprenyl-diphospho-N-acetylmuramoyl-(N-acetylglucosamine)-L- alanyl-D-glutaminyl-meso-2,6-diaminopimeloyl-(glycyl)5-D-alanyl-D- alanine | cytosol | 2.3.2.10 | Rectum_out_p_ctg_gfa_seq_fa_len_linear_f_479353_480504 | -
L-alanyl-tRNA:undecaprenyl-diphospho-N-acetylmuramoyl-(N-acetylglucosamine)-L-alanyl-gamma-D-glutamyl-L-lysyl-D-alanyl-D-alanine N6-alanyltransferase | 2 H+ + Undecaprenyl-diphospho-N-acetylmuramoyl-(N-acetylglucosamine)-L-alanyl-gamma-D-glutamyl-L-lysyl-D-alanyl-D-alanine + L-Alanyl-tRNA <=> tRNA(Ala) + Undecaprenyl-diphospho-N-acetylmuramoyl-(N-acetylglucosamine)-L-alanyl-gamma-D-glutamyl-L-lysyl-(L-alanyl)-D-alanyl-D-alanine | cytosol | 2.3.2.10 | Rectum_out_p_ctg_gfa_seq_fa_len_linear_f_479353_480504 | -